iGC535_HighHCO3 (cristalzucsd/Nitrosomonaseuropaea): Inorganic Ion Transport and Metabolism
Organism: an organism or community that the file does not name
39 reactions and 28 genes.
The model file names no subsystems; reactions are grouped by the subsystem or pathway that their identifiers have in BiGG, VMH, KEGG or MetaCyc, so a group may be only a fragment of its pathway.

- O2 [periplasm] ⇌ O2 [cytosol]. O2 transport via diffusion (periplasm), spontaneous (no gene).
- ATP [cytosol] + Cu+ [cytosol] + H2O [cytosol] → ADP [cytosol] + Cu+ [periplasm] + H+ [cytosol] + Phosphate [cytosol]. Copper (Cu +1) ABC transporter (periplasm) (EC 3.6.3.54), encoded by ALW85_RS06320.
- 4 Fe2+ + 4 H+ + O2 → 4 Fe3+ + 2 H2O in the periplasm. Ferroxidase (EC 1.16.3.1), encoded by ALW85_RS04515.
- ATP [cytosol] + Fe3+ [periplasm] + H2O [cytosol] → ADP [cytosol] + Fe3+ [cytosol] + H+ [cytosol] + Phosphate [cytosol]. Iron (III) transport via ABC system (periplasm to cytoplasm) (EC 3.6.3.30), encoded by ALW85_RS05365 and ALW85_RS05370 and ALW85_RS03035.
- ATP [cytosol] + H2O [cytosol] + Molybdate [periplasm] → ADP [cytosol] + H+ [cytosol] + Molybdate [cytosol] + Phosphate [cytosol]. Molybdate transport via ABC system (periplasm) (EC 3.6.3.29), encoded by ALW85_RS03035 and ALW85_RS03045 and ALW85_RS03040 and ALW85_RS03065.
- ATP [cytosol] + H2O [cytosol] + Phosphate [periplasm] → ADP [cytosol] + H+ [cytosol] + 2 Phosphate [cytosol]. Phosphate transport via ABC system (uptake, periplasm) (EC 3.6.3.27), encoded by ALW85_RS05215 and ALW85_RS05220 and ALW85_RS05210 and ALW85_RS02805.
- ATP [cytosol] + H2O [cytosol] + Selenate [periplasm] → ADP [cytosol] + H+ [cytosol] + Phosphate [cytosol] + Selenate [cytosol]. Selenatenate transport via ABC system (periplasm), encoded by ALW85_RS03040 and ALW85_RS03035 and ALW85_RS03065 and ALW85_RS03045.
- ATP [cytosol] + H2O [cytosol] + Selenite [periplasm] → ADP [cytosol] + H+ [cytosol] + Phosphate [cytosol] + Selenite [cytosol]. Selenite ABC transporter (periplasm), encoded by ALW85_RS03040 and ALW85_RS03035 and ALW85_RS03065 and ALW85_RS03045.
- ATP [cytosol] + H2O [cytosol] + Sulfate [periplasm] → ADP [cytosol] + H+ [cytosol] + Phosphate [cytosol] + Sulfate [cytosol]. Sulfate transport via ABC system (periplasm) (EC 3.6.3.25), encoded by ALW85_RS03035.
- ATP [cytosol] + H2O [cytosol] + Thiosulfate [periplasm] → ADP [cytosol] + H+ [cytosol] + Phosphate [cytosol] + Thiosulfate [cytosol]. Thiosulfate transport via ABC system (periplasm) (EC 3.6.3.25), encoded by ALW85_RS03035.
- Cadmium [cytosol] + H+ [periplasm] → Cadmium [periplasm] + H+ [cytosol]. Cadmium (Cd+2) transport out via proton antiport (periplasm), encoded by ALW85_RS04350.
- Ammonium [periplasm] ⇌ Ammonium [cytosol]. Ammonia reversible transport (periplasm), encoded by ALW85_RS02365.
- Nitric oxide [periplasm] ⇌ Nitric oxide [cytosol]. NO transport (diffusion), no gene assigned.
- Nitrous oxide [periplasm] ⇌ Nitrous oxide [cytosol]. Nitrious oxide transport (diffusion), no gene assigned.
- ATP [cytosol] + Fe2+ [periplasm] + H2O [cytosol] → ADP [cytosol] + Fe2+ [cytosol] + H+ [cytosol] + Phosphate [cytosol]. Iron (II) transport via ABC system (periplasm), encoded by ALW85_RS09740.
- ATP [cytosol] + H2O [cytosol] + Magnesium [periplasm] → ADP [cytosol] + H+ [cytosol] + Magnesium [cytosol] + Phosphate [cytosol]. Magnesium (Mg+2) ABC transporter (ubtake, periplasm) (EC 3.6.3.2), encoded by ALW85_RS03245.
- 2 H+ [cytosol] + Magnesium [periplasm] ⇌ 2 H+ [periplasm] + Magnesium [cytosol]. Magnesium (Mg+2) transport in/out via proton antiport (periplasm), no gene assigned.
- ATP [cytosol] + Cadmium [cytosol] + H2O [cytosol] → ADP [cytosol] + Cadmium [periplasm] + H+ [cytosol] + Phosphate [cytosol]. Cadmium (Cd+2) ABC transporter (periplasm) (EC 3.6.3.3, 3.6.3.46), encoded by ALW85_RS06320.
- H+ [periplasm] + Sodium [cytosol] → H+ [cytosol] + Sodium [periplasm]. Sodium transport out via proton antiport (cytoplasm to periplasm), encoded by ALW85_RS03160.
- H+ [periplasm] + Sulfate [periplasm] → H+ [cytosol] + Sulfate [cytosol]. Sulfate transport in via proton symport (periplasm to cytoplasm), no gene assigned.
- Calcium [cytosol] + Sodium [periplasm] ⇌ Calcium [periplasm] + Sodium [cytosol]. Calcium / sodium antiporter (1:1), no gene assigned.
- Fe2+ [periplasm] → Fe2+ [cytosol]. Iron (+2) transport in via permease (no H+), no gene assigned.
- Magnesium [periplasm] → Magnesium [cytosol]. Magnesium (+2) transport in via diffusion, encoded by ALW85_RS08525.
- 2 Chloride [periplasm] + H+ [cytosol] → 2 Chloride [cytosol] + H+ [periplasm]. Chloride transport out via proton antiport (2:1) (periplasm), no gene assigned.
- H+ [periplasm] + Phosphate [periplasm] → H+ [cytosol] + Phosphate [cytosol]. Phosphate reversible transport via symport (periplasm), encoded by ALW85_RS08520.
- H+ [periplasm] + Potassium [periplasm] → H+ [cytosol] + Potassium [cytosol]. Potassium transport in via proton symport (periplasm), encoded by ALW85_RS09560 and ALW85_RS09565.
- H+ [periplasm] + Potassium [cytosol] → H+ [cytosol] + Potassium [periplasm]. Potassium transport out via proton antiport (periplasm), encoded by ALW85_RS09900 and ALW85_RS09905 and ALW85_RS09910 and ALW85_RS09915 and ALW85_RS09920 and ALW85_RS09925.
- ATP [cytosol] + H2O [cytosol] + Potassium [periplasm] → ADP [cytosol] + H+ [cytosol] + Potassium [cytosol] + Phosphate [cytosol]. Potassium ABC transporter (periplasm) (EC 3.6.3.10, 3.6.3.12), encoded by ALW85_RS06320.
- Co2+ [cytosol] + H+ [periplasm] → Co2+ [periplasm] + H+ [cytosol]. Cobalt (Co+2) transport out via proton antiport (periplasm), encoded by ALW85_RS04350.
- Co2+ [periplasm] → Co2+ [cytosol]. Cobalt transport in via permease (no H+), no gene assigned.
- ATP [cytosol] + Co2+ [cytosol] + H2O [cytosol] → ADP [cytosol] + Co2+ [periplasm] + H+ [cytosol] + Phosphate [cytosol]. Cobalt (Co+2) ABC transporter (periplasm), encoded by ALW85_RS06320.
- H+ [periplasm] + Manganese [cytosol] → H+ [cytosol] + Manganese [periplasm]. Manganese (Mn+2) transport out via proton antiport (periplasm), encoded by ALW85_RS04350.
- Manganese [periplasm] → Manganese [cytosol]. Manganese transport in via permease (no H+), no gene assigned.
- H+ [periplasm] + Zinc [cytosol] → H+ [cytosol] + Zinc [periplasm]. Zinc (Zn+2) transport out via proton antiport (periplasm), encoded by ALW85_RS04350.
- ATP [cytosol] + H2O [cytosol] + Zinc [periplasm] → ADP [cytosol] + H+ [cytosol] + Phosphate [cytosol] + Zinc [cytosol]. Zinc (Zn+2) transport via ABC system (periplasm) (EC 3.6.3.5), encoded by ALW85_RS03840.
- ATP [cytosol] + H2O [cytosol] + Zinc [cytosol] → ADP [cytosol] + H+ [cytosol] + Phosphate [cytosol] + Zinc [periplasm]. Zinc (Zn+2) ABC transporter, efflux (periplasm) (EC 3.6.3.5), encoded by ALW85_RS06320.
- Zinc [periplasm] → Zinc [cytosol]. Zinc transport in via permease (no H+), no gene assigned.
- ATP [cytosol] + Copper [cytosol] + H2O [cytosol] → ADP [cytosol] + Copper [periplasm] + H+ [cytosol] + Phosphate [cytosol]. Copper (Cu+2) ABC transporter (periplasm) (EC 3.6.3, 3.6.3.4), encoded by ALW85_RS06320.
- Copper [periplasm] → Copper [cytosol]. Copper transport in via permease (no H+), no gene assigned.

Genes: ALW85_RS06320, ALW85_RS04515, ALW85_RS09560, ALW85_RS09565, ALW85_RS03035, ALW85_RS03045, ALW85_RS03040, ALW85_RS03065, ALW85_RS05215, ALW85_RS05220, ALW85_RS05210, ALW85_RS02805, ALW85_RS04350, ALW85_RS02365, ALW85_RS09740, ALW85_RS03840, ALW85_RS03245, ALW85_RS09900, ALW85_RS09905, ALW85_RS09910, ALW85_RS09915, ALW85_RS09920, ALW85_RS09925, ALW85_RS03160, ALW85_RS08525, ALW85_RS05365, ALW85_RS05370, ALW85_RS08520